alpha-Linolenic acid metabolism - Burkholderia thailandensis 2003015869
KEGG pathway btha00592
Organism: Burkholderia thailandensis 2003015869 (Prokaryotes > Bacteria > Betaproteobacteria > Burkholderia)
Genes are placed on KEGG's reference pathway by orthology. The organism may not use every step.
Class: Metabolism > Lipid metabolism

Reactions
- 3-Oxo-OPC8-CoA => OPC6-CoA. OPC6-CoA + Acetyl-CoA <=> CoA + 3-Oxo-OPC8-CoA (R07891, EC 2.3.1.16). Catalysed by acetyl-CoA acyltransferase: DR62_1766, DR62_3089.
- 3-Oxo-OPC6-CoA => OPC4-CoA. OPC4-CoA + Acetyl-CoA <=> CoA + 3-Oxo-OPC6-CoA (R07895, EC 2.3.1.16). Catalysed by acetyl-CoA acyltransferase: DR62_1766, DR62_3089.
- 3-Oxo-OPC4-CoA => (+)-7-Isojasmonic acid CoA. (+)-7-Isojasmonic acid CoA + Acetyl-CoA <=> CoA + 3-Oxo-OPC4-CoA (R07899, EC 2.3.1.16). Catalysed by acetyl-CoA acyltransferase: DR62_1766, DR62_3089.
